Pathway: Microbial metabolism in diverse environments - Nitratireductor thuwali (part 2 of 2)
KEGG pathway ntu01120
Organism: Nitratireductor thuwali (Prokaryotes > Bacteria > Alphaproteobacteria > Nitratireductor)
Genes are placed on KEGG's reference pathway by orthology. The organism may not use every step.

## Further reactions
* 2-Oxoglutarate <=> Succinyl-CoA. 2-Oxoglutarate + CoA + NAD+ <=> Succinyl-CoA + CO2 + NADH + H+ (R08549, EC 1.2.1.105). Catalysed by 2-oxoglutarate dehydrogenase E1 component: sucA (NTH_01769); dihydrolipoyl dehydrogenase: lpd3, lpd; 2-oxoglutarate dehydrogenase E2 component (dihydrolipoamide succinyltransferase): sucB (NTH_01770).
* 4-Aminobutanoate <=> Succinate semialdehyde. 4-Aminobutanoate + Pyruvate <=> Succinate semialdehyde + L-Alanine (R10178, EC 2.6.1.96). Catalysed by 4-aminobutyrate---pyruvate transaminase: tpa_2 (NTH_04394).
* L-Glutamate <=> L-Glutamyl-tRNA(Glu). tRNA(Glu) + L-Glutamate + ATP <=> L-Glutamyl-tRNA(Glu) + Diphosphate + AMP (R05578, EC 6.1.1.17). Catalysed by glutamyl-tRNA synthetase: gltX1_1 (NTH_00015), gltX_2 (NTH_03925), gltX1_2 (NTH_04132).
* (S)-4-Amino-5-oxopentanoate <=> 5-Aminolevulinate. 5-Aminolevulinate <=> (S)-4-Amino-5-oxopentanoate (R02272, EC 5.4.3.8). Catalysed by glutamate-1-semialdehyde 2,1-aminomutase: hemL2 (NTH_01473).
* 5-Aminolevulinate <=> Porphobilinogen. 2 5-Aminolevulinate <=> Porphobilinogen + 2 H2O (R00036, EC 4.2.1.24). Catalysed by porphobilinogen synthase: hemB (NTH_03613).
* Porphobilinogen <=> Hydroxymethylbilane. 4 Porphobilinogen + H2O <=> Hydroxymethylbilane + 4 Ammonia (R00084, EC 2.5.1.61). Catalysed by hydroxymethylbilane synthase: hemC (NTH_01753).
* Hydroxymethylbilane <=> Uroporphyrinogen III. Hydroxymethylbilane <=> Uroporphyrinogen III + H2O (R03165, EC 4.2.1.75). Catalysed by uroporphyrinogen-III synthase: NTH_01752.
* Uroporphyrinogen III <=> Precorrin 2. 2 S-Adenosyl-L-methionine + Uroporphyrinogen III <=> 2 S-Adenosyl-L-homocysteine + Precorrin 2 (R03194, EC 2.1.1.107). Catalysed by uroporphyrin-III C-methyltransferase / precorrin-2 dehydrogenase / sirohydrochlorin ferrochelatase: cysG (NTH_02366); uroporphyrin-III C-methyltransferase: cobA (NTH_04251).
* Precorrin 2 <=> Sirohydrochlorin. Precorrin 2 + NAD+ <=> Sirohydrochlorin + NADH + H+ (R03947, EC 1.3.1.76). Catalysed by uroporphyrin-III C-methyltransferase / precorrin-2 dehydrogenase / sirohydrochlorin ferrochelatase: cysG.
* Isocitrate <=> Glyoxylate. Isocitrate <=> Succinate + Glyoxylate (R00479, EC 4.1.3.1). Catalysed by isocitrate/methylisocitrate lyase: icl (NTH_02907).
* 3-Phospho-D-glycerate <=> 3-Phosphonooxypyruvate. 3-Phospho-D-glycerate + NAD+ <=> 3-Phosphonooxypyruvate + NADH + H+ (R01513, EC 1.1.1.95). Catalysed by D-3-phosphoglycerate dehydrogenase / 2-oxoglutarate reductase: serA (NTH_01701).
* Glycerone phosphate <=> Methylglyoxal. Glycerone phosphate <=> Methylglyoxal + Orthophosphate (R01016, EC 4.2.3.3). Catalysed by methylglyoxal synthase: mgsA (NTH_02236).
* D-Fructose 6-phosphate <=> D-Fructose 1,6-bisphosphate. Diphosphate + D-Fructose 6-phosphate <=> Orthophosphate + D-Fructose 1,6-bisphosphate (R00764, EC 2.7.1.90). Catalysed by ATP-dependent phosphofructokinase / diphosphate-dependent phosphofructokinase: pfp.
* D-Ribose 5-phosphate <=> 5-Phospho-alpha-D-ribose 1-diphosphate. ATP + D-Ribose 5-phosphate <=> AMP + 5-Phospho-alpha-D-ribose 1-diphosphate (R01049, EC 2.7.6.1). Catalysed by ribose-phosphate pyrophosphokinase: prs (NTH_00790).
* L-Lysine <=> N6-Hydroxy-L-lysine. L-Lysine + Oxygen + NADPH + H+ <=> N6-Hydroxy-L-lysine + NADP+ + H2O (R00448, EC 1.14.13.59). Catalysed by lysine N6-hydroxylase: iucD (NTH_01028).
* N6-Hydroxy-L-lysine <=> N6-Acetyl-N6-hydroxy-L-lysine. Acetyl-CoA + N6-Hydroxy-L-lysine <=> CoA + N6-Acetyl-N6-hydroxy-L-lysine (R03168, EC 2.3.1.102). Catalysed by acetyl CoA:N6-hydroxylysine acetyl transferase: iucB (NTH_01026).
* N6-Acetyl-N6-hydroxy-L-lysine <=> N2-Citryl-N6-acetyl-N6-hydroxy-L-lysine. Citrate + N6-Acetyl-N6-hydroxy-L-lysine + ATP <=> N2-Citryl-N6-acetyl-N6-hydroxy-L-lysine + AMP + Diphosphate (R10090, EC 6.3.2.38). Catalysed by N2-citryl-N6-acetyl-N6-hydroxylysine synthase: iucA (NTH_01025).
* D-Lysine <=> 6-Amino-2-oxohexanoate. D-Lysine + 2-Oxo acid <=> 6-Amino-2-oxohexanoate + D-Amino acid (R02851, EC 2.6.1.21). Catalysed by D-alanine transaminase: dat (NTH_03959).
* L-Serine <=> O-Acetyl-L-serine. L-Serine + Acetyl-CoA <=> O-Acetyl-L-serine + CoA (R00586, EC 2.3.1.30). Catalysed by serine O-acetyltransferase: cysE (NTH_04101).
* Hydrogen sulfide + O-Acetyl-L-serine <=> Acetate + L-Cysteine. O-Acetyl-L-serine + Hydrogen sulfide <=> L-Cysteine + Acetate (R00897, EC 2.5.1.47). Catalysed by cysteine synthase: cysK_1 (NTH_01036), cysK_2 (NTH_03782).
* L-Serine <=> 5,10-Methylenetetrahydromethanopterin. L-Serine + 5,6,7,8-Tetrahydromethanopterin <=> 5,10-Methylenetetrahydromethanopterin + Glycine + H2O (R09099, EC 2.1.2.1). Catalysed by glycine hydroxymethyltransferase: glyA2.
* 2-Phospho-D-glycerate <=> 3-Phospho-D-glycerate (R01518, EC 5.4.2.11). Catalysed by 2,3-bisphosphoglycerate-dependent phosphoglycerate mutase: gpmA_2 (NTH_02240).
* alpha-D-Glucose 6-phosphate <=> beta-D-Fructose 6-phosphate (R02740, EC 5.3.1.9). Catalysed by glucose-6-phosphate isomerase: pgi.
* Homogentisate <=> 4-Maleylacetoacetate. Homogentisate + Oxygen <=> 4-Maleylacetoacetate (R02519, EC 1.13.11.5). Catalysed by homogentisate 1,2-dioxygenase: hmgA (NTH_03026).
* 4-Maleylacetoacetate <=> 4-Fumarylacetoacetate (R03181, EC 5.2.1.2). Catalysed by maleylacetoacetate isomerase: nagL (NTH_00407).
* 3,4-Dihydroxybenzoate <=> 3-Carboxy-cis,cis-muconate. 3,4-Dihydroxybenzoate + Oxygen <=> 3-Carboxy-cis,cis-muconate (R01631, EC 1.13.11.3). Catalysed by protocatechuate 3,4-dioxygenase, alpha subunit: pcaG (NTH_00642); protocatechuate 3,4-dioxygenase, beta subunit: pcaH (NTH_00641).
* Formate <=> CO2. Formate + NAD+ <=> H+ + CO2 + NADH (R00519, EC 1.17.1.9). Catalysed by formate dehydrogenase major subunit: NTH_00133, fdnG (NTH_00147); formate dehydrogenase iron-sulfur subunit: fdhB1 (NTH_00146); formate dehydrogenase subunit gamma: fdnI (NTH_00145); formate dehydrogenase beta subunit: nuoF (NTH_00134).
* 4-Hydroxybenzoate <=> 3,4-Dihydroxybenzoate. 4-Hydroxybenzoate + Oxygen + NADPH + H+ <=> 3,4-Dihydroxybenzoate + NADP+ + H2O (R01298, EC 1.14.13.2). Catalysed by p-hydroxybenzoate 3-monooxygenase: pobA (NTH_00639).
* 2,3-Dihydroxytoluene <=> 2-Hydroxy-6-keto-2,4-heptadienoate. 2,3-Dihydroxytoluene + Oxygen <=> 2-Hydroxy-6-keto-2,4-heptadienoate (R04089, EC 1.13.11.2). Catalysed by catechol 2,3-dioxygenase: catE.
* S-(Hydroxymethyl)glutathione <=> S-Formylglutathione. S-(Hydroxymethyl)glutathione + NAD+ <=> S-Formylglutathione + NADH + H+ (R06983, EC 1.1.1.284). Catalysed by S-(hydroxymethyl)glutathione dehydrogenase / alcohol dehydrogenase: flhA_1 (NTH_00285).
* S-Formylglutathione <=> Formate. S-Formylglutathione + H2O <=> Formate + Glutathione (R00527, EC 3.1.2.12). Catalysed by S-formylglutathione hydrolase: fghA (NTH_00289).
* N-Methyl-L-glutamate <=> Formaldehyde. N-Methyl-L-glutamate + Acceptor + H2O <=> L-Glutamate + Formaldehyde + Reduced acceptor (R00609, EC 1.5.99.5). Catalysed by methylglutamate dehydrogenase subunit A: soxB_1 (NTH_00496); methylglutamate dehydrogenase subunit B: soxD_1 (NTH_00497); methylglutamate dehydrogenase subunit C: soxA_2 (NTH_00499); methylglutamate dehydrogenase subunit D: soxG_1 (NTH_00500).
* D-Gluconic acid <=> 6-Phospho-D-gluconate. ATP + D-Gluconic acid <=> ADP + 6-Phospho-D-gluconate (R01737, EC 2.7.1.12). Catalysed by gluconokinase: NTH_04322.
* D-Gluconic acid <=> 2-Keto-D-gluconic acid. D-Gluconic acid + FAD <=> 2-Keto-D-gluconic acid + FADH2 (R01741, EC 1.1.99.3). Catalysed by gluconate 2-dehydrogenase alpha chain: NTH_00925; gluconate 2-dehydrogenase gamma chain: NTH_00926.
* 2-Dehydro-3-deoxy-D-gluconate <=> (4S)-4,6-Dihydroxy-2,5-dioxohexanoate. 2-Dehydro-3-deoxy-D-gluconate + NAD+ <=> (4S)-4,6-Dihydroxy-2,5-dioxohexanoate + NADH + H+ (R01542, EC 1.1.1.127). Catalysed by 2-dehydro-3-deoxy-D-gluconate 5-dehydrogenase: kduD_2 (NTH_04282).
* L-Aspartate 4-semialdehyde <=> (2S,4S)-4-Hydroxy-2,3,4,5-tetrahydrodipicolinate. L-Aspartate 4-semialdehyde + Pyruvate <=> (2S,4S)-4-Hydroxy-2,3,4,5-tetrahydrodipicolinate + H2O (R10147, EC 4.3.3.7). Catalysed by 4-hydroxy-tetrahydrodipicolinate synthase: dapA_1 (NTH_00083), dapA_2 (NTH_03473), dapA_3 (NTH_04355).
* Ectoine <=> 5-Hydroxyectoine. Ectoine + 2-Oxoglutarate + Oxygen <=> 5-Hydroxyectoine + Succinate + CO2 (R08050, EC 1.14.11.55). Catalysed by ectoine hydroxylase: ectD (NTH_01662).
* 5-Hydroxyectoine <=> (2S,3S)-2-Acetamido-3-hydroxy-4-aminobutyrate. 5-Hydroxyectoine + H2O <=> (2S,3S)-2-Acetamido-3-hydroxy-4-aminobutyrate (R13638, EC 3.5.4.44). Catalysed by ectoine hydrolase: doeA_1.
* 2-Oxohept-3-enedioate <=> 2,4-Dihydroxyhept-2-enedioate. 2-Oxohept-3-enedioate + H2O <=> 2,4-Dihydroxyhept-2-enedioate (R04132, EC 4.2.1.-). Catalysed by 2-oxo-hept-3-ene-1,7-dioate hydratase: tesE_1 (NTH_03172), tesE_2 (NTH_04532).
* 3-Hydroxypimeloyl-CoA <=> 3-Oxopimeloyl-CoA. 3-Hydroxypimeloyl-CoA + NAD+ <=> 3-Oxopimeloyl-CoA + NADH + H+ (R05305, EC 1.1.1.35). Catalysed by 3-hydroxyacyl-CoA dehydrogenase / enoyl-CoA hydratase / 3-hydroxybutyryl-CoA epimerase: fadJ_1, fadJ_2; 3-hydroxyacyl-CoA dehydrogenase: fadB_1.
* 5-Hydroxyisourate <=> 5-Hydroxy-2-oxo-4-ureido-2,5-dihydro-1H-imidazole-5-carboxylate. 5-Hydroxyisourate + H2O <=> 5-Hydroxy-2-oxo-4-ureido-2,5-dihydro-1H-imidazole-5-carboxylate (R06601, EC 3.5.2.17). Catalysed by 5-hydroxyisourate hydrolase: hiuH (NTH_00831), pucM (NTH_01408).
* (S)-Allantoin <=> Allantoate. (S)-Allantoin + H2O <=> Allantoate (R02425, EC 3.5.2.5). Catalysed by allantoinase: uao (NTH_01407).
* Urea <=> HCO3- + Ammonia. Urea + 2 H2O <=> HCO3- + 2 Ammonia (R13420, EC 3.5.1.5). Catalysed by urease subunit alpha: ureC1 (NTH_01116); urease subunit beta: ureB1 (NTH_01117); urease subunit gamma: ureA (NTH_01119).
* Ammonia <=> L-Glutamine. ATP + L-Glutamate + Ammonia <=> ADP + Orthophosphate + L-Glutamine (R00253, EC 6.3.1.2). Catalysed by glutamine synthetase: puuA_1 (NTH_02904), puuA_2 (NTH_02911), ipuC (NTH_03058), glnA_3 (NTH_04121), glnA_4 (NTH_04260).
* (S)-Ureidoglycine <=> (S)-Ureidoglycolate. (S)-Ureidoglycine + H2O <=> (S)-Ureidoglycolate + Ammonia (R05554, EC 3.5.3.26). Catalysed by (S)-ureidoglycine aminohydrolase: allE (NTH_01406).
* Urate <=> 5-Hydroxyisourate. Urate + NADH + H+ + Oxygen <=> 5-Hydroxyisourate + NAD+ + H2O (R09514, EC 1.14.13.113). Catalysed by FAD-dependent urate hydroxylase: hpyO (NTH_02833).
* Acrylic acid <=> Propenoyl-CoA. Acetyl-CoA + Acrylic acid <=> Acetate + Propenoyl-CoA (R05509, EC 2.8.3.12). Catalysed by glutaconate CoA-transferase, subunit A: catI (NTH_01396); glutaconate CoA-transferase, subunit B: catJ (NTH_01397).
* Acrylic acid <=> Acrylamide. Acrylic acid + Ammonia <=> Acrylamide + H2O (R05551, EC 3.5.1.4). Catalysed by amidase: amiD_2 (NTH_01290).
* 3'-Phosphoadenylyl sulfate <=> Adenylyl sulfate. 3'-Phosphoadenylyl sulfate + H2O <=> Adenylyl sulfate + Orthophosphate (R00508, EC 3.1.3.7). Catalysed by 3'(2'), 5'-bisphosphate nucleotidase: cysQ (NTH_03321).
* Sulfite <=> Sulfate. Sulfite + Oxygen + H2O <=> Sulfate + Hydrogen peroxide (R00533, EC 1.8.3.1). Catalysed by sulfite oxidase: yedY (NTH_02602).
* O-Succinyl-L-homoserine + Hydrogen sulfide <=> L-Homocysteine + Succinate (R01288, EC 2.5.1.-). Catalysed by O-succinylhomoserine sulfhydrylase: metZ (NTH_02553).
* Anthranilate <=> Anthraniloyl-CoA. ATP + Anthranilate + CoA <=> AMP + Diphosphate + Anthraniloyl-CoA (R00982, EC 6.2.1.32). Catalysed by 2-aminobenzoate-CoA ligase: bclA (NTH_02137).
* Anthraniloyl-CoA <=> 2-Amino-5-oxocyclohex-1-enecarbonyl-CoA. Anthraniloyl-CoA + Oxygen + 2 NADH + 2 H+ <=> 2-Amino-5-oxocyclohex-1-enecarbonyl-CoA + H2O + 2 NAD+ (R03998, EC 1.14.13.40). Catalysed by anthraniloyl-CoA monooxygenase: sdgC (NTH_02132).
* Anthraniloyl-CoA <=> 2-Amino-5-oxocyclohex-1-enecarbonyl-CoA. Anthraniloyl-CoA + Oxygen + 2 NADPH + 2 H+ <=> 2-Amino-5-oxocyclohex-1-enecarbonyl-CoA + H2O + 2 NADP+ (R03999, EC 1.14.13.40). Catalysed by anthraniloyl-CoA monooxygenase: sdgC.
* Thiosulfate <=> Sulfite. Thiosulfate + Cyanide ion <=> Sulfite + Thiocyanate (R01931, EC 2.8.1.1). Catalysed by thiosulfate/3-mercaptopyruvate sulfurtransferase: sseA (NTH_03784).
* Parapyruvate <=> Pyruvate. Parapyruvate <=> 2 Pyruvate (R00008, EC 4.1.3.17). Catalysed by 4-hydroxy-4-methyl-2-oxoglutarate aldolase: galC (NTH_01142).
* D-Glucose 1-phosphate <=> UDP-glucose. UTP + D-Glucose 1-phosphate <=> Diphosphate + UDP-glucose (R00289, EC 2.7.7.9). Catalysed by UTP--glucose-1-phosphate uridylyltransferase: gtaB (NTH_01323).
* UDP-glucose <=> UDP-glucuronate. UDP-glucose + H2O + 2 NAD+ <=> UDP-glucuronate + 2 NADH + 2 H+ (R00286, EC 1.1.1.22). Catalysed by UDPglucose 6-dehydrogenase: rkpK (NTH_01178).
* 4-Carboxy-4-hydroxy-2-oxoadipate <=> Pyruvate + Oxaloacetate. 4-Carboxy-4-hydroxy-2-oxoadipate <=> Oxaloacetate + Pyruvate (R00350, EC 4.1.3.17). Catalysed by 4-hydroxy-4-methyl-2-oxoglutarate aldolase: galC.
* O-Phospho-L-serine <=> L-Serine. O-Phospho-L-serine + H2O <=> L-Serine + Orthophosphate (R00582, EC 3.1.3.3). Catalysed by phosphoserine phosphatase: serB (NTH_00536).
* Ethanol <=> Acetaldehyde. Ethanol + NAD+ <=> Acetaldehyde + NADH + H+ (R00754, EC 1.1.1.1). Catalysed by S-(hydroxymethyl)glutathione dehydrogenase / alcohol dehydrogenase: flhA_1.
* D-Fructose 1-phosphate <=> Glycerone phosphate. D-Fructose 1-phosphate <=> Glycerone phosphate + D-Glyceraldehyde (R02568, EC 4.1.2.13). Catalysed by fructose-bisphosphate aldolase, class I: fda.
* alpha-D-Glucose <=> beta-D-Glucose (R01602, EC 5.1.3.3). Catalysed by aldose 1-epimerase: NTH_00911, galM (NTH_01478), mro (NTH_03072).
* beta-D-Glucose <=> D-Glucono-1,5-lactone. beta-D-Glucose + NAD+ <=> D-Glucono-1,5-lactone + NADH + H+ (R01520, EC 1.1.1.47). Catalysed by glucose 1-dehydrogenase: gdh_1 (NTH_00164), gdh_2 (NTH_01083), gdh_3 (NTH_01998).
* D-Glucono-1,5-lactone <=> D-Gluconic acid. D-Glucono-1,5-lactone + H2O <=> D-Gluconic acid (R01519, EC 3.1.1.17). Catalysed by gluconolactonase: gnl (NTH_03094).
* beta-D-Glucose <=> D-Glucono-1,5-lactone. beta-D-Glucose + NADP+ <=> D-Glucono-1,5-lactone + NADPH + H+ (R01521, EC 1.1.1.47). Catalysed by glucose 1-dehydrogenase: gdh_1, gdh_2, gdh_3.
* beta-D-Glucose <=> beta-D-Glucose 6-phosphate. ATP + beta-D-Glucose <=> ADP + beta-D-Glucose 6-phosphate (R01600, EC 2.7.1.2). Catalysed by glucokinase: glk (NTH_02237).
* alpha-D-Glucose <=> alpha-D-Glucose 6-phosphate. ATP + alpha-D-Glucose <=> ADP + alpha-D-Glucose 6-phosphate (R01786, EC 2.7.1.2). Catalysed by glucokinase: glk.
* D-Glucose 1-phosphate <=> alpha-D-Glucose 6-phosphate (R00959, EC 5.4.2.2). Catalysed by phosphomannomutase / phosphoglucomutase: algC (NTH_03317).
* myo-Inositol <=> 2,4,6/3,5-Pentahydroxycyclohexanone. myo-Inositol + NAD+ <=> 2,4,6/3,5-Pentahydroxycyclohexanone + NADH + H+ (R01183, EC 1.1.1.18). Catalysed by myo-inositol 2-dehydrogenase / D-chiro-inositol 1-dehydrogenase: idhA (NTH_03084), iolG_3 (NTH_04376).
* 2,4,6/3,5-Pentahydroxycyclohexanone <=> 3D-3,5/4-Trihydroxycyclohexane-1,2-dione. 2,4,6/3,5-Pentahydroxycyclohexanone <=> 3D-3,5/4-Trihydroxycyclohexane-1,2-dione + H2O (R02782, EC 4.2.1.44). Catalysed by inosose dehydratase: iolE_1 (NTH_01060), iolE_3 (NTH_03090).
* 2-Deoxy-5-keto-D-gluconic acid <=> 2-Deoxy-5-keto-D-gluconic acid 6-phosphate. 2-Deoxy-5-keto-D-gluconic acid + ATP <=> 2-Deoxy-5-keto-D-gluconic acid 6-phosphate + ADP (R05661, EC 2.7.1.92). Catalysed by 5-dehydro-2-deoxygluconokinase: iolC (NTH_03088).
* D-Glucuronate <=> D-Fructuronate (R01482, EC 5.3.1.12). Catalysed by glucuronate isomerase: uxaC.
* Pyridoxamine <=> Pyridoxal. Pyridoxamine + H2O + Oxygen <=> Pyridoxal + Ammonia + Hydrogen peroxide (R01710, EC 1.4.3.5). Catalysed by pyridoxamine 5'-phosphate oxidase: pdxH (NTH_03249).
* Pyridoxine <=> Pyridoxal. Pyridoxine + Oxygen <=> Pyridoxal + Hydrogen peroxide (R01711, EC 1.4.3.5). Catalysed by pyridoxamine 5'-phosphate oxidase: pdxH.
* L-Homoserine <=> O-Phospho-L-homoserine. ATP + L-Homoserine <=> ADP + O-Phospho-L-homoserine (R01771, EC 2.7.1.39). Catalysed by homoserine kinase type II: thrB (NTH_03278).
* O-Phospho-L-homoserine <=> L-Threonine. O-Phospho-L-homoserine + H2O <=> L-Threonine + Orthophosphate (R01466, EC 4.2.3.1). Catalysed by threonine synthase: thrC (NTH_03292).
* L-Threonine <=> Glycine. L-Threonine <=> Glycine + Acetaldehyde (R00751, EC 4.1.2.48). Catalysed by threonine aldolase: ltaE (NTH_01334).
* L-Homoserine <=> L-Aspartate 4-semialdehyde. L-Homoserine + NAD+ <=> L-Aspartate 4-semialdehyde + NADH + H+ (R01773, EC 1.1.1.3). Catalysed by homoserine dehydrogenase: hom_1 (NTH_00319), hom_2 (NTH_01503).
* L-Homoserine <=> L-Aspartate 4-semialdehyde. L-Homoserine + NADP+ <=> L-Aspartate 4-semialdehyde + NADPH + H+ (R01775, EC 1.1.1.3). Catalysed by homoserine dehydrogenase: hom_1, hom_2.
* L-Homoserine <=> O-Succinyl-L-homoserine. Succinyl-CoA + L-Homoserine <=> CoA + O-Succinyl-L-homoserine (R01777, EC 2.3.1.46). Catalysed by homoserine O-acetyltransferase/O-succinyltransferase: metX (NTH_01641).
* 4-(4-Deoxy-alpha-D-gluc-4-enuronosyl)-D-galacturonate <=> 5-Dehydro-4-deoxy-D-glucuronate. 4-(4-Deoxy-alpha-D-gluc-4-enuronosyl)-D-galacturonate <=> 2 5-Dehydro-4-deoxy-D-glucuronate (R04382, EC 4.2.2.6). Catalysed by oligogalacturonide lyase: ogl (NTH_00080).
* L-Rhamnose <=> L-Rhamnulose (R02437, EC 5.3.1.14). Catalysed by L-rhamnose isomerase / sugar isomerase: NTH_02584.
* 2-Dehydro-3-deoxy-L-rhamnonate <=> 2,4-Diketo-3-deoxy-L-fuconate. 2-Dehydro-3-deoxy-L-rhamnonate + NAD+ <=> 2,4-Diketo-3-deoxy-L-fuconate + NADH + H+ (R11339, EC 1.1.1.401). Catalysed by 2-dehydro-3-deoxy-L-rhamnonate dehydrogenase (NAD+): fabG_2 (NTH_00683).
* D-Mannonate <=> D-Fructuronate. D-Mannonate + NAD+ <=> D-Fructuronate + NADH + H+ (R02454, EC 1.1.1.57). Catalysed by fructuronate reductase: por (NTH_04281).
* epsilon-Caprolactone <=> 6-Hydroxyhexanoic acid. epsilon-Caprolactone + H2O <=> 6-Hydroxyhexanoic acid (R03751, EC 3.1.1.17). Catalysed by gluconolactonase: gnl.
* N-Succinyl-LL-2,6-diaminoheptanedioate <=> LL-2,6-Diaminoheptanedioate. N-Succinyl-LL-2,6-diaminoheptanedioate + H2O <=> Succinate + LL-2,6-Diaminoheptanedioate (R02734, EC 3.5.1.18). Catalysed by succinyl-diaminopimelate desuccinylase: dapE_1 (NTH_00434), dapE_3 (NTH_02986).
* LL-2,6-Diaminoheptanedioate <=> meso-2,6-Diaminoheptanedioate (R02735, EC 5.1.1.7). Catalysed by diaminopimelate epimerase: dapF (NTH_01762).
* meso-2,6-Diaminoheptanedioate <=> L-Lysine. meso-2,6-Diaminoheptanedioate <=> L-Lysine + CO2 (R00451, EC 4.1.1.20). Catalysed by diaminopimelate decarboxylase: lysA (NTH_01607).
* Vanillate <=> 3,4-Dihydroxybenzoate. Vanillate + Tetrahydrofolate <=> 3,4-Dihydroxybenzoate + 5-Methyltetrahydrofolate (R10136, EC 2.1.1.341). Catalysed by vanillate/3-O-methylgallate O-demethylase: gcvT_2 (NTH_01138), gcvT_3 (NTH_01148).
* 2-Carboxy-2,5-dihydro-5-oxofuran-2-acetate <=> 3-Carboxy-cis,cis-muconate (R03307, EC 5.5.1.2). Catalysed by 3-carboxy-cis,cis-muconate cycloisomerase: pcaB (NTH_00643).
* Geranoyl-CoA <=> 3-(4-Methylpent-3-en-1-yl)pent-2-enedioyl-CoA. ATP + Geranoyl-CoA + HCO3- <=> ADP + Orthophosphate + 3-(4-Methylpent-3-en-1-yl)pent-2-enedioyl-CoA (R03494, EC 6.4.1.5). Catalysed by geranyl-CoA carboxylase alpha subunit: accA1_3 (NTH_04448).
* 3-Hydroxy-3-(4-methylpent-3-en-1-yl)glutaryl-CoA <=> 7-Methyl-3-oxo-6-octenoyl-CoA. 3-Hydroxy-3-(4-methylpent-3-en-1-yl)glutaryl-CoA <=> 7-Methyl-3-oxo-6-octenoyl-CoA + Acetate (R08090, EC 4.1.3.4). Catalysed by hydroxymethylglutaryl-CoA lyase: yngG (NTH_02800), liuE (NTH_04502).
* (2E)-5-Methylhexa-2,4-dienoyl-CoA <=> 3-Hydroxy-5-methylhex-4-enoyl-CoA. (2E)-5-Methylhexa-2,4-dienoyl-CoA + H2O <=> 3-Hydroxy-5-methylhex-4-enoyl-CoA (R08093, EC 4.2.1.17). Catalysed by enoyl-CoA hydratase: echA8_1; 3-hydroxyacyl-CoA dehydrogenase / enoyl-CoA hydratase / 3-hydroxybutyryl-CoA epimerase: fadJ_1, fadJ_2.
* 3-Hydroxy-5-methylhex-4-enoyl-CoA <=> 5-Methyl-3-oxo-4-hexenoyl-CoA. 3-Hydroxy-5-methylhex-4-enoyl-CoA + NAD+ <=> 5-Methyl-3-oxo-4-hexenoyl-CoA + NADH + H+ (R08094, EC 1.1.1.35). Catalysed by 3-hydroxyacyl-CoA dehydrogenase / enoyl-CoA hydratase / 3-hydroxybutyryl-CoA epimerase: fadJ_1, fadJ_2.
* O-Phospho-L-serine <=> 3-Phosphonooxypyruvate. O-Phospho-L-serine + 2-Oxoglutarate <=> 3-Phosphonooxypyruvate + L-Glutamate (R04173, EC 2.6.1.52). Catalysed by phosphoserine aminotransferase: serC (NTH_01702).
* 2,3,4,5-Tetrahydrodipicolinate <=> (2S,4S)-4-Hydroxy-2,3,4,5-tetrahydrodipicolinate. 2,3,4,5-Tetrahydrodipicolinate + NAD+ + H2O <=> (2S,4S)-4-Hydroxy-2,3,4,5-tetrahydrodipicolinate + NADH + H+ (R04198, EC 1.17.1.8). Catalysed by 4-hydroxy-tetrahydrodipicolinate reductase: dapB (NTH_02239).
* 2,3,4,5-Tetrahydrodipicolinate <=> (2S,4S)-4-Hydroxy-2,3,4,5-tetrahydrodipicolinate. 2,3,4,5-Tetrahydrodipicolinate + NADP+ + H2O <=> (2S,4S)-4-Hydroxy-2,3,4,5-tetrahydrodipicolinate + NADPH + H+ (R04199, EC 1.17.1.8). Catalysed by 4-hydroxy-tetrahydrodipicolinate reductase: dapB.
* Protoanemonin <=> cis-Acetylacrylate. Protoanemonin + H2O <=> cis-Acetylacrylate (R05510, EC 3.1.1.45). Catalysed by carboxymethylenebutenolidase: clcD (NTH_00557).
* 2-Pyrone-4,6-dicarboxylate <=> (1E)-4-Oxobut-1-ene-1,2,4-tricarboxylate. 2-Pyrone-4,6-dicarboxylate + H2O <=> (1E)-4-Oxobut-1-ene-1,2,4-tricarboxylate (R04277, EC 3.1.1.57). Catalysed by 2-pyrone-4,6-dicarboxylate lactonase: ligI (NTH_03186).
* 2,3,4,5-Tetrahydrodipicolinate <=> N-Succinyl-2-L-amino-6-oxoheptanedioate. Succinyl-CoA + 2,3,4,5-Tetrahydrodipicolinate + H2O <=> CoA + N-Succinyl-2-L-amino-6-oxoheptanedioate (R04365, EC 2.3.1.117). Catalysed by 2,3,4,5-tetrahydropyridine-2,6-dicarboxylate N-succinyltransferase: dapD (NTH_02984).
* N-Succinyl-LL-2,6-diaminoheptanedioate <=> N-Succinyl-2-L-amino-6-oxoheptanedioate. N-Succinyl-LL-2,6-diaminoheptanedioate + 2-Oxoglutarate <=> N-Succinyl-2-L-amino-6-oxoheptanedioate + L-Glutamate (R04475, EC 2.6.1.17). Catalysed by acetylornithine/N-succinyldiaminopimelate aminotransferase: argD_2 (NTH_02548).
* (1E,3E)-4-Hydroxybuta-1,3-diene-1,2,4-tricarboxylate <=> (1E)-4-Oxobut-1-ene-1,2,4-tricarboxylate. (1E)-4-Oxobut-1-ene-1,2,4-tricarboxylate <=> (1E,3E)-4-Hydroxybuta-1,3-diene-1,2,4-tricarboxylate (R07839, EC 5.3.2.8). Catalysed by 4-oxalomesaconate tautomerase: galD (NTH_01141).
* cis-4-Carboxymethylenebut-2-en-4-olide <=> 2-Maleylacetate. cis-4-Carboxymethylenebut-2-en-4-olide + H2O <=> 2-Maleylacetate (R03893, EC 3.1.1.45). Catalysed by carboxymethylenebutenolidase: clcD.
* 3-Sulfocatechol <=> 2-Hydroxymuconate. 3-Sulfocatechol + Oxygen + H2O <=> 2-Hydroxymuconate + Sulfite (R07795, EC 1.13.11.2). Catalysed by catechol 2,3-dioxygenase: catE.
* Chloroacetaldehyde <=> Chloroacetic acid. Chloroacetaldehyde + NAD+ + H2O <=> Chloroacetic acid + NADH + H+ (R05286, EC 1.2.1.3). Catalysed by aldehyde dehydrogenase (NAD+): betB_1, aldB.
* Chloroacetic acid <=> Glycolate. Chloroacetic acid + H2O <=> Glycolate + Hydrochloric acid (R05287, EC 3.8.1.2). Catalysed by 2-haloacid dehalogenase: hdl_IVa (NTH_03363).
* trans-3-Chloro-2-propene-1-ol <=> trans-3-Chloroallyl aldehyde. trans-3-Chloro-2-propene-1-ol + NAD+ <=> trans-3-Chloroallyl aldehyde + NADH + H+ (R05233, EC 1.1.1.1). Catalysed by S-(hydroxymethyl)glutathione dehydrogenase / alcohol dehydrogenase: flhA_1.
* trans-3-Chloroallyl aldehyde <=> trans-3-Chloroacrylic acid. trans-3-Chloroallyl aldehyde + H2O <=> trans-3-Chloroacrylic acid + 2 H+ (R05237, EC 1.2.1.3). Catalysed by aldehyde dehydrogenase (NAD+): betB_1, aldB.
* cis-3-Chloro-2-propene-1-ol <=> cis-3-Chloroallyl aldehyde. cis-3-Chloro-2-propene-1-ol + NAD+ <=> cis-3-Chloroallyl aldehyde + NADH + H+ (R05234, EC 1.1.1.1). Catalysed by S-(hydroxymethyl)glutathione dehydrogenase / alcohol dehydrogenase: flhA_1.
* cis-3-Chloroallyl aldehyde <=> cis-3-Chloroacrylic acid. cis-3-Chloroallyl aldehyde + H2O <=> cis-3-Chloroacrylic acid + 2 H+ (R05238, EC 1.2.1.3). Catalysed by aldehyde dehydrogenase (NAD+): betB_1, aldB.
* 3-Vinylcatechol <=> 2-Hydroxy-6-oxoocta-2,4,7-trienoate. 3-Vinylcatechol + Oxygen <=> 2-Hydroxy-6-oxoocta-2,4,7-trienoate (R05404, EC 1.13.11.2). Catalysed by catechol 2,3-dioxygenase: catE.
* 2-Hydroxy-6-oxoocta-2,4,7-trienoate <=> 2-Hydroxy-2,4-pentadienoate + Acrylic acid. 2-Hydroxy-6-oxoocta-2,4,7-trienoate + H2O <=> 2-Hydroxy-2,4-pentadienoate + Acrylic acid (R05362, EC 3.7.1.9). Catalysed by 2-hydroxymuconate-semialdehyde hydrolase: xylF_2.
* 3-(3-Hydroxyphenyl)propanoic acid <=> 3-(2,3-Dihydroxyphenyl)propanoate. 3-(3-Hydroxyphenyl)propanoic acid + Oxygen + NADH + H+ <=> 3-(2,3-Dihydroxyphenyl)propanoate + H2O + NAD+ (R06786, EC 1.14.13.127). Catalysed by 3-(3-hydroxy-phenyl)propionate hydroxylase: otcC.
* Phenylpropanoate <=> cis-3-(Carboxy-ethyl)-3,5-cyclo-hexadiene-1,2-diol. Phenylpropanoate + Oxygen + NADH + H+ <=> cis-3-(Carboxy-ethyl)-3,5-cyclo-hexadiene-1,2-diol + NAD+ (R06782, EC 1.14.12.19). Catalysed by 3-phenylpropionate/trans-cinnamate dioxygenase ferredoxin reductase component: thcD; 3-phenylpropionate/trans-cinnamate dioxygenase ferredoxin component: ndoA.
* 4-Chlorocatechol <=> 5-Chloro-2-hydroxymuconic semialdehyde. 4-Chlorocatechol + Oxygen <=> 5-Chloro-2-hydroxymuconic semialdehyde (R05406, EC 1.13.11.2). Catalysed by catechol 2,3-dioxygenase: catE.
* cis-2-Chloro-4-carboxymethylenebut-2-en-1,4-olide <=> 2-Chloromaleylacetate. cis-2-Chloro-4-carboxymethylenebut-2-en-1,4-olide + H2O <=> 2-Chloromaleylacetate (R05511, EC 3.1.1.45). Catalysed by carboxymethylenebutenolidase: clcD.
* trans-4-Carboxymethylenebut-2-en-4-olide <=> 2-Maleylacetate. trans-4-Carboxymethylenebut-2-en-4-olide + H2O <=> 2-Maleylacetate (R06838, EC 3.1.1.45). Catalysed by carboxymethylenebutenolidase: clcD.
* 2,5-Dichloro-carboxymethylenebut-2-en-4-olide <=> 2,5-Dichloro-4-oxohex-2-enedioate. 2,5-Dichloro-carboxymethylenebut-2-en-4-olide + H2O <=> 2,5-Dichloro-4-oxohex-2-enedioate (R06835, EC 3.1.1.45). Catalysed by carboxymethylenebutenolidase: clcD.
* 4-Hydroxyphenacyl alcohol <=> 4-Hydroxybenzoate. 4-Hydroxyphenacyl alcohol + Oxygen <=> 4-Hydroxybenzoate + Formate (R01305, EC 1.13.11.41). Catalysed by 2,4'-dihydroxyacetophenone dioxygenase: NTH_02664.
* 1-Hydroxymethylnaphthalene <=> 1-Naphthaldehyde. 1-Hydroxymethylnaphthalene + NAD+ <=> 1-Naphthaldehyde + NADH + H+ (R06917, EC 1.1.1.1). Catalysed by S-(hydroxymethyl)glutathione dehydrogenase / alcohol dehydrogenase: flhA_1.
* (2-Naphthyl)methanol <=> 2-Naphthaldehyde. (2-Naphthyl)methanol + NAD+ <=> 2-Naphthaldehyde + NADH + H+ (R06927, EC 1.1.1.1). Catalysed by S-(hydroxymethyl)glutathione dehydrogenase / alcohol dehydrogenase: flhA_1.
* 2-Phenylacetamide <=> Phenylacetic acid. 2-Phenylacetamide + H2O <=> Phenylacetic acid + Ammonia (R02540, EC 3.5.1.4). Catalysed by amidase: amiD_2.
* Benzamide <=> Benzoate. Benzamide + H2O <=> Benzoate + Ammonia (R05590, EC 3.5.1.4). Catalysed by amidase: amiD_2.
* Links (R)-(+)-Citronellal and Citronellate. (R)-(+)-Citronellal + NAD+ + H2O <=> Citronellate + NADH + H+ (R08087, EC 1.2.1.-). Catalysed by citronellol/citronellal dehydrogenase: tsaC1_1 (NTH_00690).
* Links (S)-(-)-Citronellal and Citronellate. (S)-(-)-Citronellal + NAD+ + H2O <=> Citronellate + NADH + H+ (R08096, EC 1.2.1.-). Catalysed by citronellol/citronellal dehydrogenase: tsaC1_1.
* 5-Fluoromuconolactone <=> 2-Maleylacetate. 5-Fluoromuconolactone + H2O <=> 2-Maleylacetate + Hydrofluoric acid (R08120, EC 3.1.1.45). Catalysed by carboxymethylenebutenolidase: clcD.
* 4-Fluoromuconolactone <=> 2-Maleylacetate. 4-Fluoromuconolactone + H2O <=> 2-Maleylacetate + Hydrofluoric acid (R08121, EC 3.1.1.45). Catalysed by carboxymethylenebutenolidase: clcD.
* L-Fucose <=> L-Fucono-1,5-lactone. L-Fucose + NAD+ <=> L-Fucono-1,5-lactone + NADH + H+ (R08926, EC 1.1.1.122). Catalysed by D-threo-aldose 1-dehydrogenase: pld1 (NTH_04353).
* L-Fuconate <=> 2-Dehydro-3-deoxy-L-fuconate. L-Fuconate <=> 2-Dehydro-3-deoxy-L-fuconate + H2O (R03688, EC 4.2.1.68). Catalysed by L-fuconate dehydratase: NTH_04306.
* 2-Dehydro-3-deoxy-L-fuconate <=> 2,4-Diketo-3-deoxy-L-fuconate. 2-Dehydro-3-deoxy-L-fuconate + NAD+ <=> 2,4-Diketo-3-deoxy-L-fuconate + NADH + H+ (R10690, EC 1.1.1.434). Catalysed by 2-dehydro-3-deoxy-L-fuconate 4-dehydrogenase: NTH_04304.
* 2,3,5-Trichlorodienelactone <=> 2,3,5-Trichloromaleylacetate. 2,3,5-Trichlorodienelactone + H2O <=> 2,3,5-Trichloromaleylacetate (R09136, EC 3.1.1.45). Catalysed by carboxymethylenebutenolidase: clcD.
* 3-Chloro-2-methyldienelactone <=> 3-Chloro-2-methylmaleylacetate. 3-Chloro-2-methyldienelactone + H2O <=> 3-Chloro-2-methylmaleylacetate (R09220, EC 3.1.1.45). Catalysed by carboxymethylenebutenolidase: clcD.
* 2-Chloro-5-methyl-cis-dienelactone <=> 2-Chloro-5-methylmaleylacetate. 2-Chloro-5-methyl-cis-dienelactone + H2O <=> 2-Chloro-5-methylmaleylacetate (R09222, EC 3.1.1.45). Catalysed by carboxymethylenebutenolidase: clcD.
* 3-O-Methylgallate <=> Gallate. 3-O-Methylgallate + Tetrahydrofolate <=> Gallate + 5-Methyltetrahydrofolate (R09271, EC 2.1.1.341). Catalysed by vanillate/3-O-methylgallate O-demethylase: gcvT_2, gcvT_3.
* D-erythro-3-Hydroxyaspartate <=> Glyoxylate + Glycine. D-erythro-3-Hydroxyaspartate <=> Glycine + Glyoxylate (R09718, EC 4.1.3.41). Catalysed by 3-hydroxy-D-aspartate aldolase: dhaa (NTH_00113).
* 1D-chiro-Inositol <=> 1-Keto-D-chiro-inositol. 1D-chiro-Inositol + NAD+ <=> 1-Keto-D-chiro-inositol + NADH + H+ (R09951, EC 1.1.1.369). Catalysed by myo-inositol 2-dehydrogenase / D-chiro-inositol 1-dehydrogenase: idhA, iolG_3.
* 1-Keto-D-chiro-inositol <=> 2,4,6/3,5-Pentahydroxycyclohexanone (R09952, EC 5.3.99.11). Catalysed by 2-keto-myo-inositol isomerase: NTH_03079.
* Links beta-Citronellol and (R)-(+)-Citronellal. beta-Citronellol + NAD+ <=> (R)-(+)-Citronellal + NADH + H+ (R10125, EC 1.1.1.-). Catalysed by citronellol/citronellal dehydrogenase: tsaC1_1.
* Links (-)-Citronellol and (S)-(-)-Citronellal. (-)-Citronellol + NAD+ <=> (S)-(-)-Citronellal + NADH + H+ (R10126, EC 1.1.1.-). Catalysed by citronellol/citronellal dehydrogenase: tsaC1_1.
* D-erythro-3-Hydroxyaspartate <=> Iminoaspartate. D-erythro-3-Hydroxyaspartate <=> Iminoaspartate + H2O (R13464, EC 4.2.1.184). Catalysed by (3S)-3-hydroxy-D-aspartate dehydratase: psdht (NTH_00114).
* 4-Nitrobenzoate <=> 4-Hydroxylaminobenzoate. 4-Nitrobenzoate + 2 NADPH + 2 H+ <=> 4-Hydroxylaminobenzoate + 2 NADP+ + H2O (R13557, EC 1.7.1.-). Catalysed by 4-nitrobenzoate reductase: nfnB (NTH_00503).

## Other genes on the map
* yfdE_1 (NTH_00871): alpha-methylacyl-CoA racemase [K01796; EC 5.1.99.4]
* uctC_4 (NTH_04426): alpha-methylacyl-CoA racemase [K01796; EC 5.1.99.4]
* uctC_7 (NTH_04623): alpha-methylacyl-CoA racemase [K01796; EC 5.1.99.4]
* fucU (NTH_04161): L-fucose mutarotase [K02431; EC 5.1.3.29]
* fdxE (NTH_00195): ferredoxin, 2Fe-2S [K04755]
* NTH_04285: unsaturated pyranuronate lyase [K26933; EC 4.2.99.25]

## Modules complete in this genome
* Ectoine biosynthesis, aspartate => ectoine (M00033)
* Pentose phosphate pathway (Pentose phosphate cycle) (M00004)
* Pentose phosphate pathway, oxidative phase, glucose-6P => ribulose-5P (M00006)
* Pentose phosphate pathway, non-oxidative phase, fructose-6P => ribose-5P (M00007)
* Entner-Doudoroff pathway, glucose-6P => glyceraldehyde-3P + pyruvate (M00008)
* Assimilatory nitrate reduction, nitrate => ammonia (M00531)
* CAM (Crassulacean acid metabolism), light (M00169)
* Sulfide oxidation, sulfide => sulfur (M00985)
